One subsystem of Paenibacillus_SEED_model (davidarturolr/BCOM4102), a genome-scale metabolic model of an organism or community that the file does not name: 6 reactions and 6 genes.
The model file names no subsystems; reactions are grouped by the subsystem or pathway that their identifiers have in BiGG, VMH, KEGG or MetaCyc, so a group may be only a fragment of its pathway.

1. L gulono 1 4 lactone oxygen 2 oxidoreductase, EC 1.1.3.8
   O2 + L-Gulonolactone → H2O2 + L-xylo-Hexulonolactone  (cytosol_0)
   Genes: fig|6666666.757261.peg.4663

2. rxn00449, EC 1.1.3.8
   L-Ascorbate + H+ ⇌ L-xylo-Hexulonolactone  (cytosol_0)
   Genes: fig|6666666.757261.peg.4663

3. galactarate hydro lyase 5 dehydro 4 deoxy D glucarate forming, EC 4.2.1.42
   D-Mucic acid → H2O + 5-Dehydro-4-deoxy-D-glucarate  (cytosol_0)
   Genes: fig|6666666.757261.peg.1658 or fig|6666666.757261.peg.3411

4. 5-Dehydro-4-deoxy-D-glucarate hydro-lyase (decarboxylating), EC 4.2.1.41
   H+ + 5-Dehydro-4-deoxy-D-glucarate → H2O + CO2 + 2,5-Dioxopentanoate  (cytosol_0)
   Genes: fig|6666666.757261.peg.1736

5. L galactose NAD plus 1 oxidoreductase, EC 1.1.1.122, 1.1.1.316
   NAD + L-Galactose ⇌ NADH + H+ + L-Galactono-1,4-lactone  (cytosol_0)
   Genes: fig|6666666.757261.peg.1811

6. rxn07493, EC 2.7.7.-, 2.7.7.69
   Phosphate + H+ + GDP-L-galactose ⇌ GDP + L-Galactose 1-phosphate  (cytosol_0)
   Genes: fig|6666666.757261.peg.3110

Genes: fig|6666666.757261.peg.4663, fig|6666666.757261.peg.1658, fig|6666666.757261.peg.3411, fig|6666666.757261.peg.1736, fig|6666666.757261.peg.1811, fig|6666666.757261.peg.3110

Subsystem: Ascorbate and aldarate metabolism